Cardiolipin Biosynthesis CL(20:5(5Z,8Z,11Z,14Z,17Z)/18:2(9Z,12Z)/20:5(5Z,8Z,11Z,14Z,17Z)/20:4(5Z,8Z,11Z,14Z)) (SMP0243181)

Organism: Homo sapiens
Category: Metabolite Pathway / Metabolic

Summary:
Cardiolipin (CL) is an important component of the inner mitochondrial membrane where it constitutes about 20% of the total lipid composition. It is essential for the optimal function of numerous enzymes that are involved in mitochondrial energy metabolism (Wikipedia). Cardiolipin biosynthesis occurs mainly in the mitochondria, but there also exists an alternative synthesis route for CDP-diacylglycerol that takes place in the endoplasmic reticulum. This second route may supplement this pathway. All membrane-localized enzymes are coloured dark green in the image. First, dihydroxyacetone phosphate (or glycerone phosphate) from glycolysis is used by the cytosolic enzyme glycerol-3-phosphate dehydrogenase [NAD(+)] to synthesize sn-glycerol 3-phosphate. Second, the mitochondrial outer membrane enzyme glycerol-3-phosphate acyltransferase esterifies an acyl-group to the sn-1 position of sn-glycerol 3-phosphate to form 1-acyl-sn-glycerol 3-phosphate (lysophosphatidic acid or LPA). Third, the enzyme 1-acyl-sn-glycerol-3-phosphate acyltransferase converts LPA into phosphatidic acid (PA or 1,2-diacyl-sn-glycerol 3-phosphate) by esterifying an acyl-group to the sn-2 position of the glycerol backbone. PA is then transferred to the inner mitochondrial membrane to continue cardiolipin synthesis. Fourth, magnesium-dependent phosphatidate cytidylyltransferase catalyzes the conversion of PA into CDP-diacylglycerol. Fifth, CDP-diacylglycerol--glycerol-3-phosphate 3-phosphatidyltransferase synthesizes phosphatidylglycerophosphate (PGP). Sixth, phosphatidylglycerophosphatase and protein-tyrosine phosphatase dephosphorylates PGP to form phosphatidylglycerol (PG). Last, cardiolipin synthase catalyzes the synthesis of cardiolipin by transferring a phosphatidyl group from a second CDP-diacylglycerol to PG. It requires a divalent metal cation cofactor.

Proteins:
Glycerol-3-phosphate dehydrogenase [NAD(+)], cytoplasmic (GPD1, P21695); 1-Acyl-sn-glycerol-3-phosphate acyltransferase epsilon (AGPAT5, Q9NUQ2); Phosphatidate cytidylyltransferase 2 (CDS2, O95674); CDP-diacylglycerol--glycerol-3-phosphate 3-phosphatidyltransferase, mitochondrial (PGS1, Q32NB8); Phosphatidylglycerophosphatase and protein-tyrosine phosphatase 1 (PTPMT1, Q8WUK0); Cardiolipin synthase (CRLS1, Q9UJA2); Glycerol-3-phosphate acyltransferase

Genes in the diagram:
GPAM

Metabolites:
Coenzyme A; Cytidine monophosphate; Cytidine triphosphate; Dihydroxyacetone phosphate; Eicosapentaenoyl-CoA; Glycerol 3-phosphate; Hydrogen Ion; Linoleoyl-CoA; LysoPA(20:5(5Z,8Z,11Z,14Z,17Z)/0:0); NAD; NADH; PA(20:5(5Z,8Z,11Z,14Z,17Z)/18:2(9Z,12Z)); PG(16:0/16:0); Phosphate; Pyrophosphate; Water

Reactions among these elements:
1. Dihydroxyacetone phosphate + NADH => Glycerol 3-phosphate + NAD; catalysed by Glycerol-3-phosphate dehydrogenase [NAD(+)], cytoplasmic (GPD1)
2. Eicosapentaenoyl-CoA + Glycerol 3-phosphate => Coenzyme A + LysoPA(20:5(5Z,8Z,11Z,14Z,17Z)/0:0); catalysed by Glycerol-3-phosphate acyltransferase (GPAM)

References:
PMID 16678169, PMID 21173190, PMID 22409430, PMID 16460752, PMID 24549054, PMID 7772607, PMID 14702039, PMID 17974005